A KEGG organism pathway
Organism: Sphingomonas taxi (Prokaryotes > Bacteria > Alphaproteobacteria > Sphingomonas) (part 7 of 8)
Projected from a reference pathway through KEGG orthologs, so not all of it need apply to this organism.

## Further reactions
* Uroporphyrinogen I <=> Coproporphyrinogen I. Uroporphyrinogen I <=> Coproporphyrinogen I + 4 CO2 (R04972, EC 4.1.1.37). Catalysed by uroporphyrinogen decarboxylase: MC45_14550.
* Heme <=> Heme O. Heme + H2O + trans,trans-Farnesyl diphosphate <=> Heme O + Diphosphate (R07411, EC 2.5.1.141). Catalysed by heme o synthase: MC45_15360.
* Heme O <=> Heme A. Heme O + H2O + 2 Acceptor <=> Heme A + 2 Reduced acceptor (R07412, EC 1.17.99.9). Catalysed by heme a synthase: MC45_05560.
* L-Proline <=> Hydroxyproline. L-Proline + 2-Oxoglutarate + Oxygen <=> Hydroxyproline + Succinate + CO2 (R01252, EC 1.14.11.2). Catalysed by prolyl 4-hydroxylase: MC45_04110, MC45_08455, MC45_10330.
* Hydroxyproline <=> L-1-Pyrroline-3-hydroxy-5-carboxylate. Hydroxyproline + NAD+ <=> L-1-Pyrroline-3-hydroxy-5-carboxylate + NADH + H+ (R03291, EC 1.5.1.2). Catalysed by pyrroline-5-carboxylate reductase: MC45_01945.
* Hydroxyproline <=> L-1-Pyrroline-3-hydroxy-5-carboxylate. Hydroxyproline + NADP+ <=> L-1-Pyrroline-3-hydroxy-5-carboxylate + NADPH + H+ (R03293, EC 1.5.1.2). Catalysed by pyrroline-5-carboxylate reductase: MC45_01945.
* alpha-D-Ribose 1-phosphate <=> D-Ribose 5-phosphate (R01057, EC 5.4.2.2). Catalysed by phosphoglucomutase: MC45_03460.
* UMP <=> UTP. UTP + H2O <=> UMP + Diphosphate (R00662, EC 3.6.1.9, 3.6.1.-). Catalysed by nucleoside triphosphate diphosphatase: mazG; nucleoside triphosphate pyrophosphatase: MC45_09665, MC45_14540.
* Riboflavin <=> FMN. FMN + H2O <=> Riboflavin + Orthophosphate (R00548, EC 3.1.3.2). Catalysed by 4-phytase / acid phosphatase: MC45_02080, MC45_11915.
* Thiamin diphosphate <=> Thiamin monophosphate. Thiamin diphosphate + H2O <=> Thiamin monophosphate + Orthophosphate (R00615, EC 3.6.1.-). Catalysed by ribosome biogenesis GTPase / thiamine phosphate phosphatase: MC45_08270.
* Thiamin diphosphate <=> Thiamin triphosphate. Thiamin diphosphate + ADP <=> Thiamin triphosphate + AMP (R11319, EC 2.7.4.3). Catalysed by adenylate kinase: MC45_11745.
* Inositol 1-phosphate <=> myo-Inositol. Inositol 1-phosphate + H2O <=> myo-Inositol + Orthophosphate (R01185, EC 3.1.3.25). Catalysed by myo-inositol-1(or 4)-monophosphatase: MC45_03245, MC45_05060.
* myo-Inositol <=> 2,4,6/3,5-Pentahydroxycyclohexanone. myo-Inositol + NAD+ <=> 2,4,6/3,5-Pentahydroxycyclohexanone + NADH + H+ (R01183, EC 1.1.1.18). Catalysed by myo-inositol 2-dehydrogenase / D-chiro-inositol 1-dehydrogenase: MC45_05545.
* Triacylated phosphatidyl-myo-inositol dimannoside <=> Triacylated phosphatidyl-myo-inositol trimannoside. GDP-D-mannose + Triacylated phosphatidyl-myo-inositol dimannoside <=> GDP + Triacylated phosphatidyl-myo-inositol trimannoside (R11994, EC 2.4.1.-). Catalysed by alpha-1,6-mannosyltransferase: MC45_15430.
* Menaquinone <=> Menaquinol. Menaquinone + H+ + NADH <=> Menaquinol + NAD+ (R02964, EC 1.6.5.2). Catalysed by NAD(P)H dehydrogenase (quinone): MC45_09520.
* 2-Polyprenyl-6-methoxyphenol <=> 2-Polyprenyl-6-methoxy-1,4-benzoquinone. 2-Polyprenyl-6-methoxyphenol + Oxygen <=> 2-Polyprenyl-6-methoxy-1,4-benzoquinone + H2O (R08773, EC 1.14.13.-). Catalysed by 2-octaprenyl-6-methoxyphenol hydroxylase: MC45_14470.
* 2-Polyprenyl-6-methoxy-1,4-benzoquinone <=> 2-Polyprenyl-3-methyl-6-methoxy-1,4-benzoquinone. 2-Polyprenyl-6-methoxy-1,4-benzoquinone + S-Adenosyl-L-methionine <=> 2-Polyprenyl-3-methyl-6-methoxy-1,4-benzoquinone + S-Adenosyl-L-homocysteine (R08774). Catalysed by demethylmenaquinone methyltransferase / 2-methoxy-6-polyprenyl-1,4-benzoquinol methylase: ubiE.
* 2-Polyprenyl-3-methyl-6-methoxy-1,4-benzoquinone <=> 2-Polyprenyl-3-methyl-5-hydroxy-6-methoxy-1,4-benzoquinone. 2-Polyprenyl-3-methyl-6-methoxy-1,4-benzoquinone + Reduced acceptor + Oxygen <=> 2-Polyprenyl-3-methyl-5-hydroxy-6-methoxy-1,4-benzoquinone + Acceptor + H2O (R08775, EC 1.14.13.-). Catalysed by 3-demethoxyubiquinol 3-hydroxylase: MC45_15130.
* Links Ubiquinol and Ubiquinone. 2 Ubiquinol + Oxygen + 8 H+ <=> 2 Ubiquinone + 2 H2O + 8 H+ (R11335, EC 7.1.1.3). Catalysed by cytochrome o ubiquinol oxidase subunit II: MC45_12115; cytochrome o ubiquinol oxidase subunit I: MC45_12120.
* meso-2,6-Diaminoheptanedioate <=> UDP-N-acetylmuramoyl-L-alanyl-gamma-D-glutamyl-meso-2,6-diaminopimelate. ATP + UDP-N-acetylmuramoyl-L-alanyl-D-glutamate + meso-2,6-Diaminoheptanedioate <=> ADP + Orthophosphate + UDP-N-acetylmuramoyl-L-alanyl-gamma-D-glutamyl-meso-2,6-diaminopimelate (R02788, EC 6.3.2.13). Catalysed by UDP-N-acetylmuramoyl-L-alanyl-D-glutamate--2,6-diaminopimelate ligase: MC45_09270.
* UDP-N-acetylmuramoyl-L-alanyl-gamma-D-glutamyl-meso-2,6-diaminopimelate <=> UDP-N-acetylmuramoyl-L-alanyl-D-glutamyl-6-carboxy-L-lysyl-D-alanyl-D-alanine. ATP + UDP-N-acetylmuramoyl-L-alanyl-gamma-D-glutamyl-meso-2,6-diaminopimelate + D-Alanyl-D-alanine <=> ADP + Orthophosphate + UDP-N-acetylmuramoyl-L-alanyl-D-glutamyl-6-carboxy-L-lysyl-D-alanyl-D-alanine (R04617, EC 6.3.2.10). Catalysed by UDP-N-acetylmuramoyl-tripeptide--D-alanyl-D-alanine ligase: MC45_09265.
* UDP-N-acetylmuramoyl-L-alanyl-D-glutamyl-6-carboxy-L-lysyl-D-alanyl-D-alanine <=> Undecaprenyl-diphospho-N-acetylmuramoyl-L-alanyl-D-glutamyl-meso-2,6-diaminopimeloyl-D-alanyl-D-alanine. UDP-N-acetylmuramoyl-L-alanyl-D-glutamyl-6-carboxy-L-lysyl-D-alanyl-D-alanine + di-trans,poly-cis-Undecaprenyl phosphate <=> UMP + Undecaprenyl-diphospho-N-acetylmuramoyl-L-alanyl-D-glutamyl-meso-2,6-diaminopimeloyl-D-alanyl-D-alanine (R05630, EC 2.7.8.13). Catalysed by phospho-N-acetylmuramoyl-pentapeptide-transferase: mraY (MC45_09260).
* Undecaprenyl-diphospho-N-acetylmuramoyl-L-alanyl-D-glutamyl-meso-2,6-diaminopimeloyl-D-alanyl-D-alanine <=> Undecaprenyl-diphospho-N-acetylmuramoyl-(N-acetylglucosamine)-L-alanyl-D-glutamyl-meso-2,6-diaminopimeloyl-D-alanyl-D-alanine. Undecaprenyl-diphospho-N-acetylmuramoyl-L-alanyl-D-glutamyl-meso-2,6-diaminopimeloyl-D-alanyl-D-alanine + UDP-N-acetyl-alpha-D-glucosamine <=> Undecaprenyl-diphospho-N-acetylmuramoyl-(N-acetylglucosamine)-L-alanyl-D-glutamyl-meso-2,6-diaminopimeloyl-D-alanyl-D-alanine + UDP (R05032, EC 2.4.1.227). Catalysed by UDP-N-acetylglucosamine--N-acetylmuramyl-(pentapeptide) pyrophosphoryl-undecaprenol N-acetylglucosamine transferase: MC45_09245.
* UDP-glucose <=> D-Glucose 1-phosphate. UDP-glucose + H2O <=> UMP + D-Glucose 1-phosphate (R00287, EC 3.6.1.9). Catalysed by nucleoside triphosphate diphosphatase: mazG.
* Sucrose <=> D-Glucose + D-Fructose. Sucrose + H2O <=> D-Fructose + D-Glucose (R00801, EC 3.2.1.20). Catalysed by alpha-glucosidase: MC45_01995, MC45_02000, MC45_12930.
* D-Glucose <=> Sucrose. D-Glucose + Levan <=> Sucrose + Levan (R05140, EC 2.4.1.10). Catalysed by levansucrase: MC45_01245.
* alpha,alpha-Trehalose <=> D-Glucose. alpha,alpha-Trehalose + H2O <=> 2 D-Glucose (R00010, EC 3.2.1.28). Catalysed by alpha,alpha-trehalase: MC45_03470.
* UDP-glucose <=> alpha,alpha'-Trehalose 6-phosphate. UDP-glucose + alpha-D-Glucose 6-phosphate <=> UDP + alpha,alpha'-Trehalose 6-phosphate (R02737, EC 2.4.1.15). Catalysed by trehalose 6-phosphate synthase: MC45_06695.
* alpha,alpha'-Trehalose 6-phosphate <=> alpha,alpha-Trehalose. alpha,alpha'-Trehalose 6-phosphate + H2O <=> alpha,alpha-Trehalose + Orthophosphate (R02778, EC 3.1.3.12). Catalysed by trehalose 6-phosphate phosphatase: MC45_06685.
* Cellobiose <=> D-Glucose. Cellobiose + H2O <=> 2 D-Glucose (R00306, EC 3.2.1.21). Catalysed by beta-glucosidase: MC45_00365, MC45_04535, MC45_06130, MC45_07190, MC45_07330, MC45_07335, MC45_08880, MC45_09810, MC45_12660, MC45_16035, MC45_16065, MC45_16815; beta-glucosidase: MC45_07325.
* Cellulose <=> Cellodextrin. Cellulose + H2O <=> Cellulose + Cellodextrin (R11307, EC 3.2.1.4). Catalysed by endoglucanase: MC45_05490, MC45_17220.
* Cellodextrin <=> Cellobiose. Cellodextrin + (n-2) H2O <=> (n-2) D-Glucose + Cellobiose (R02887, EC 3.2.1.21). Catalysed by beta-glucosidase: MC45_00365, MC45_04535, MC45_06130, MC45_07190, MC45_07330, MC45_07335, MC45_08880, MC45_09810, MC45_12660, MC45_16035, MC45_16065, MC45_16815; beta-glucosidase: MC45_07325.
* Cellodextrin <=> Cellobiose (R11308, EC 3.2.1.4). Catalysed by endoglucanase: MC45_05490, MC45_17220.
* beta-D-Glucoside <=> D-Glucose. beta-D-Glucoside + H2O <=> D-Glucose + ROH (R03527, EC 3.2.1.21). Catalysed by beta-glucosidase: MC45_00365, MC45_04535, MC45_06130, MC45_07190, MC45_07330, MC45_07335, MC45_08880, MC45_09810, MC45_12660, MC45_16035, MC45_16065, MC45_16815; beta-glucosidase: MC45_07325.
* O-Succinyl-L-homoserine <=> L-Homocysteine. O-Succinyl-L-homoserine + Hydrogen sulfide <=> L-Homocysteine + Succinate (R01288, EC 2.5.1.-). Catalysed by O-succinylhomoserine sulfhydrylase: MC45_10010.
* (Indol-3-yl)acetamide <=> Indole-3-acetate. (Indol-3-yl)acetamide + H2O <=> Indole-3-acetate + Ammonia (R03096, EC 3.5.1.4). Catalysed by amidase: MC45_12165.
* 3-Oxoadipyl-CoA <=> 3-Oxoadipate. Succinyl-CoA + 3-Oxoadipate <=> Succinate + 3-Oxoadipyl-CoA (R02990, EC 2.8.3.6). Catalysed by 3-oxoadipate CoA-transferase, alpha subunit: MC45_16680; 3-oxoadipate CoA-transferase, beta subunit: MC45_16675.
* 3-Oxoadipate <=> 2-Maleylacetate. 3-Oxoadipate + NAD+ <=> 2-Maleylacetate + NADH + H+ (R02988, EC 1.3.1.32). Catalysed by maleylacetate reductase: MC45_16655.
* 3-Oxoadipate <=> 2-Maleylacetate. 3-Oxoadipate + NADP+ <=> 2-Maleylacetate + NADPH + H+ (R02989, EC 1.3.1.32). Catalysed by maleylacetate reductase: MC45_16655.
* L-Formylkynurenine <=> Formylanthranilate. L-Formylkynurenine + H2O <=> Formylanthranilate + L-Alanine (R03936, EC 3.7.1.3). Catalysed by kynureninase: MC45_11665.
* Anthranilate <=> L-Kynurenine. L-Kynurenine + H2O <=> Anthranilate + L-Alanine (R00987, EC 3.7.1.3). Catalysed by kynureninase: MC45_11665.
* 3-Hydroxyanthranilate <=> Cinnavalininate. 2 3-Hydroxyanthranilate + 4 Oxygen <=> Cinnavalininate + 2 Superoxide + 2 Hydrogen peroxide + 2 H+ (R02670, EC 1.11.1.21, 1.11.1.6). Catalysed by catalase: MC45_11390; catalase-peroxidase: MC45_07775.
* Nicotinate D-ribonucleotide <=> Nicotinate. Nicotinate D-ribonucleotide + Diphosphate + ADP + Orthophosphate <=> Nicotinate + 5-Phospho-alpha-D-ribose 1-diphosphate + ATP + H2O + H+ (R01724, EC 6.3.4.21). Catalysed by nicotinate phosphoribosyltransferase: MC45_07810.
* Nicotinate <=> Nicotinamide. Nicotinamide + H2O <=> Nicotinate + Ammonia (R01268, EC 3.5.1.19). Catalysed by nicotinamidase/pyrazinamidase: MC45_17340.
* Nicotinate D-ribonucleotide <=> Deamino-NAD+. Deamino-NAD+ + H2O <=> AMP + Nicotinate D-ribonucleotide (R03004, EC 3.6.1.22, 3.6.1.9). Catalysed by NAD+ diphosphatase: MC45_15205; nucleoside triphosphate diphosphatase: mazG.
* NAD+ <=> NADP+. ATP + NAD+ <=> ADP + NADP+ (R00104, EC 2.7.1.23). Catalysed by NAD+ kinase: ppnK (MC45_00500).
* NAD+ <=> Nicotinamide. NAD+ + Histone N6-acetyl-L-lysine + H2O <=> Nicotinamide + Histone-L-lysine + O-Acetyl-ADP-ribose + H+ (R10633, EC 2.3.1.286). Catalysed by NAD-dependent protein deacetylase/lipoamidase: MC45_11165.
* NAD+ <=> Nicotinamide. NAD+ + Protein N6-acetyl-L-lysine + H2O <=> Nicotinamide + Protein lysine + O-Acetyl-ADP-ribose + H+ (R10634, EC 2.3.1.286). Catalysed by NAD-dependent protein deacetylase/lipoamidase: MC45_11165.
* NAD+ <=> NADP+. NADPH + NAD+ + H+ <=> NADP+ + NADH + H+ (R13176, EC 7.1.1.1). Catalysed by proton-translocating NAD(P)+ transhydrogenase subunit alpha: MC45_13115, MC45_13130; proton-translocating NAD(P)+ transhydrogenase subunit beta: MC45_13110.
* dGDP <=> dGTP. dGTP + Pyruvate <=> dGDP + Phosphoenolpyruvate (R01858, EC 2.7.1.40). Catalysed by pyruvate kinase: MC45_13810.
* dGDP <=> dGMP. ATP + dGMP <=> ADP + dGDP (R02090, EC 2.7.4.8). Catalysed by guanylate kinase: MC45_10740.
* 4-Methyl-2-oxopentanoate <=> L-Leucine. L-Leucine + H2O + NAD+ <=> 4-Methyl-2-oxopentanoate + Ammonia + NADH + H+ (R01088, EC 1.4.1.9). Catalysed by leucine dehydrogenase: MC45_03925.
* Links Enzyme N6-(lipoyl)lysine + 4-Methyl-2-oxopentanoate and [Dihydrolipoyllysine-residue (2-methylpropanoyl)transferase] S-(3-methylbutanoyl)dihydrolipoyllysine. 4-Methyl-2-oxopentanoate + Enzyme N6-(lipoyl)lysine <=> [Dihydrolipoyllysine-residue (2-methylpropanoyl)transferase] S-(3-methylbutanoyl)dihydrolipoyllysine + CO2 (R01702, EC 1.2.4.4). Catalysed by 2-oxoisovalerate dehydrogenase E1 component subunit alpha: MC45_11230; 2-oxoisovalerate dehydrogenase E1 component subunit beta: MC45_11225.
* L-Alanine <=> Pyruvate. L-Alanine + NAD+ + H2O <=> Pyruvate + Ammonia + NADH + H+ (R00396, EC 1.4.1.1). Catalysed by alanine dehydrogenase: MC45_03885.
* L-Alanine <=> D-Alanine (R00401, EC 5.1.1.1). Catalysed by alanine racemase: MC45_10335.
* 4-Guanidinobutanamide <=> 4-Guanidinobutanoate. 4-Guanidinobutanamide + H2O <=> 4-Guanidinobutanoate + Ammonia (R03180, EC 3.5.1.4). Catalysed by amidase: MC45_12165.
* L-Arginine <=> D-Arginine (R00567, EC 5.1.1.10). Catalysed by amino-acid racemase: MC45_07275.
* Indole <=> L-Tryptophan. L-Serine + Indole <=> L-Tryptophan + H2O (R00674, EC 4.2.1.20). Catalysed by tryptophan synthase alpha chain: trpA; tryptophan synthase beta chain: MC45_03625.
* Pyridoxal phosphate <=> Pyridoxamine phosphate. Pyridoxamine phosphate + H2O + Oxygen <=> Pyridoxal phosphate + Ammonia + Hydrogen peroxide (R00277, EC 1.4.3.5). Catalysed by pyridoxamine 5'-phosphate oxidase: MC45_16330.
* D-Gluconic acid <=> D-Glucono-1,5-lactone. D-Glucono-1,5-lactone + H2O <=> D-Gluconic acid (R01519, EC 3.1.1.17). Catalysed by gluconolactonase: MC45_02165.
* D-Glucono-1,5-lactone <=> beta-D-Glucose. beta-D-Glucose + NAD+ <=> D-Glucono-1,5-lactone + NADH + H+ (R01520, EC 1.1.1.47). Catalysed by glucose 1-dehydrogenase: MC45_02805, MC45_12310.
* D-Glucono-1,5-lactone <=> beta-D-Glucose. beta-D-Glucose + NADP+ <=> D-Glucono-1,5-lactone + NADPH + H+ (R01521, EC 1.1.1.47). Catalysed by glucose 1-dehydrogenase: MC45_02805, MC45_12310.
* D-Glucono-1,5-lactone <=> D-Glucose. D-Glucose + Ubiquinone <=> D-Glucono-1,5-lactone + Ubiquinol (R06620, EC 1.1.5.2). Catalysed by quinoprotein glucose dehydrogenase: MC45_12400.
* O-Phospho-L-serine <=> L-Cysteine. O-Phospho-L-serine + Hydrogen sulfide <=> L-Cysteine + Orthophosphate (R07274, EC 2.5.1.47). Catalysed by cysteine synthase: MC45_02455, MC45_09300, MC45_14915.
* Tryptamine <=> Indole-3-acetaldehyde. Tryptamine + H2O + Oxygen <=> Indole-3-acetaldehyde + Ammonia + Hydrogen peroxide (R02173, EC 1.4.3.4). Catalysed by monoamine oxidase: MC45_06545, MC45_14400.
* 3-Hydroxy-9,10-secoandrosta-1,3,5(10)-triene-9,17-dione <=> 3,4-Dihydroxy-9,10-secoandrosta-1,3,5(10)-triene-9,17-dione. 3-Hydroxy-9,10-secoandrosta-1,3,5(10)-triene-9,17-dione + Reduced FMN + Oxygen <=> 3,4-Dihydroxy-9,10-secoandrosta-1,3,5(10)-triene-9,17-dione + FMN + H2O (R09819, EC 1.14.14.12). Catalysed by 3-hydroxy-9,10-secoandrosta-1,3,5(10)-triene-9,17-dione monooxygenase: MC45_16520; 3-hydroxy-9,10-secoandrosta-1,3,5(10)-triene-9,17-dione monooxygenase reductase component: MC45_16625.
* Thymidine <=> dTMP. ATP + Thymidine <=> ADP + dTMP (R01567, EC 2.7.1.21). Catalysed by thymidine kinase: MC45_11310.
* dTTP <=> dTMP. dTTP + H2O <=> dTMP + Diphosphate (R11323, EC 3.6.1.9, 3.6.1.-). Catalysed by nucleoside triphosphate diphosphatase: mazG; nucleoside triphosphate pyrophosphatase: MC45_09665, MC45_14540.
* 7,8-Diaminononanoate <=> 8-Amino-7-(carboxyamino)nonanoate. 7,8-Diaminononanoate + CO2 <=> 8-Amino-7-(carboxyamino)nonanoate (R12933, EC 6.3.3.3). Catalysed by dethiobiotin synthetase: MC45_07860.
* 3-Hydroxypimeloyl-CoA <=> 3-Oxopimeloyl-CoA. 3-Hydroxypimeloyl-CoA + NAD+ <=> 3-Oxopimeloyl-CoA + NADH + H+ (R05305, EC 1.1.1.35). Catalysed by 3-hydroxyacyl-CoA dehydrogenase: MC45_00690, MC45_05165.
* 3-Oxopimeloyl-CoA <=> Glutaryl-CoA. 3-Oxopimeloyl-CoA + CoA <=> Glutaryl-CoA + Acetyl-CoA (R05586, EC 2.3.1.16). Catalysed by acetyl-CoA acyltransferase: MC45_06870, MC45_00695.
* Biotin <=> Biotinyl-5'-AMP. ATP + Biotin <=> Diphosphate + Biotinyl-5'-AMP (R01074, EC 6.3.4.15). Catalysed by BirA family transcriptional regulator, biotin operon repressor / biotin---[acetyl-CoA-carboxylase] ligase: MC45_04965.
* Biotinyl-5'-AMP <=> Holo-[carboxylase]. Biotinyl-5'-AMP + Apo-[carboxylase] <=> AMP + Holo-[carboxylase] (R05145, EC 6.3.4.15). Catalysed by BirA family transcriptional regulator, biotin operon repressor / biotin---[acetyl-CoA-carboxylase] ligase: MC45_04965.
* HCO3- <=> CO2. HCO3- + H+ <=> CO2 + H2O (R10092, EC 4.2.1.1). Catalysed by carbonic anhydrase: MC45_02990, MC45_12910.
* Maltose <=> D-Glucose. Maltose + H2O <=> 2 D-Glucose (R00028, EC 3.2.1.20). Catalysed by alpha-glucosidase: MC45_01995, MC45_02000, MC45_12930.
* Maltose <=> D-Glucose. Amylose + n D-Glucose <=> n Maltose (R05196, EC 2.4.1.25). Catalysed by 4-alpha-glucanotransferase: MC45_09915.
* Tetrahydrobiopterin <=> 4a-Hydroxytetrahydrobiopterin. L-Phenylalanine + Tetrahydrobiopterin + Oxygen <=> L-Tyrosine + 4a-Hydroxytetrahydrobiopterin (R07211, EC 1.14.16.1). Catalysed by phenylalanine-4-hydroxylase: MC45_11045.
* 4a-Hydroxytetrahydrobiopterin <=> Dihydrobiopterin. 4a-Hydroxytetrahydrobiopterin <=> Dihydrobiopterin + H2O (R04734, EC 4.2.1.96). Catalysed by 4a-hydroxytetrahydrobiopterin dehydratase: MC45_15305.
* Tetrahydrobiopterin <=> 7,8-Dihydrobiopterin. Tetrahydrobiopterin + NADP+ <=> 7,8-Dihydrobiopterin + NADPH + H+ (R11765, EC 1.5.1.3). Catalysed by dihydrofolate reductase: MC45_06895.
* Naringenin 7-O-beta-D-glucoside <=> Naringin. Naringin + H2O <=> Naringenin 7-O-beta-D-glucoside + beta-L-Rhamnose (R13064, EC 3.2.1.40). Catalysed by alpha-L-rhamnosidase: MC45_07180.
* Naringenin <=> Naringenin 7-O-beta-D-glucoside. Naringenin 7-O-beta-D-glucoside + H2O <=> Naringenin + beta-D-Glucose (R13081, EC 3.2.1.21). Catalysed by beta-glucosidase: MC45_00365, MC45_04535, MC45_06130, MC45_07190, MC45_07330, MC45_07335, MC45_08880, MC45_09810, MC45_12660, MC45_16035, MC45_16065, MC45_16815; beta-glucosidase: MC45_07325.
* Tyramine <=> 4-Hydroxyphenylacetaldehyde. Tyramine + H2O + Oxygen <=> 4-Hydroxyphenylacetaldehyde + Ammonia + Hydrogen peroxide (R02382, EC 1.4.3.4). Catalysed by monoamine oxidase: MC45_06545, MC45_14400.
* (S)-4-Hydroxymandelonitrile <=> Dhurrin. Dhurrin + H2O <=> (S)-4-Hydroxymandelonitrile + beta-D-Glucose (R10035, EC 3.2.1.21). Catalysed by beta-glucosidase: MC45_00365, MC45_04535, MC45_06130, MC45_07190, MC45_07330, MC45_07335, MC45_08880, MC45_09810, MC45_12660, MC45_16035, MC45_16065, MC45_16815; beta-glucosidase: MC45_07325.
* 3-Dehydrosphinganine <=> Oxidized ceramide. 3-Dehydrosphinganine + Acyl-CoA <=> Oxidized ceramide + CoA (R13552, EC 2.3.1.-). Catalysed by bacterial ceramide synthase: MC45_07635.
* Galactosylceramide <=> Sulfatide. Sulfatide + H2O <=> Galactosylceramide + Sulfate (R04856, EC 3.1.6.1). Catalysed by arylsulfatase: MC45_15920.
* Reduced FMN <=> FMN. Reduced FMN + NADP+ <=> FMN + NADPH + H+ (R05706, EC 1.5.1.38). Catalysed by FMN reductase: MC45_14905.
* Reduced FMN <=> Dimethylbenzimidazole. Reduced FMN + Oxygen <=> Dimethylbenzimidazole + D-Erythrose 4-phosphate + H2O (R09083, EC 1.13.11.79). Catalysed by 5,6-dimethylbenzimidazole synthase: MC45_16140.
* S-(Hydroxymethyl)glutathione <=> S-Formylglutathione. S-(Hydroxymethyl)glutathione + NAD+ <=> S-Formylglutathione + NADH + H+ (R06983, EC 1.1.1.284). Catalysed by S-(hydroxymethyl)glutathione dehydrogenase / alcohol dehydrogenase: MC45_05200, MC45_06590.
* S-Formylglutathione <=> Formate. S-Formylglutathione + H2O <=> Formate + Glutathione (R00527, EC 3.1.2.12). Catalysed by S-formylglutathione hydrolase: MC45_06600.
* (GalNAc)2 (GlcA)1 (S)2 <=> DWA-2. G12336 + H2O <=> DWA-2 + N-Acetylgalactosamine 4-sulfate (R07825, EC 3.2.1.35). Catalysed by hyaluronoglucosaminidase: MC45_11905.
* Molybdoenzyme molybdenum cofactor <=> Guanylyl molybdenum cofactor. Molybdoenzyme molybdenum cofactor + GTP <=> Guanylyl molybdenum cofactor + Diphosphate (R11581, EC 2.7.7.77). Catalysed by molybdenum cofactor guanylyltransferase: MC45_03850.
* Molybdoenzyme molybdenum cofactor <=> Cytidylyl molybdenum cofactor. Molybdoenzyme molybdenum cofactor + CTP <=> Cytidylyl molybdenum cofactor + Diphosphate (R11582, EC 2.7.7.76). Catalysed by molybdenum cofactor cytidylyltransferase: MC45_11095.
* Dopamine <=> 3,4-Dihydroxyphenylacetaldehyde. Dopamine + H2O + Oxygen <=> 3,4-Dihydroxyphenylacetaldehyde + Ammonia + Hydrogen peroxide (R04300, EC 1.4.3.4). Catalysed by monoamine oxidase: MC45_06545, MC45_14400.
* 3-Methoxytyramine <=> 3-Methoxy-4-hydroxyphenylacetaldehyde. 3-Methoxytyramine + H2O + Oxygen <=> 3-Methoxy-4-hydroxyphenylacetaldehyde + Hydrogen peroxide + Ammonia (R04890, EC 1.4.3.4). Catalysed by monoamine oxidase: MC45_06545, MC45_14400.
* Propanoate <=> Propanoyl-CoA. ATP + Propanoate + CoA <=> AMP + Diphosphate + Propanoyl-CoA (R00925, EC 6.2.1.1). Catalysed by acetyl-CoA synthetase: MC45_03135, MC45_04570.
* Propanoate <=> Propanoyl phosphate. ATP + Propanoate <=> ADP + Propanoyl phosphate (R01353, EC 2.7.2.1). Catalysed by acetate kinase: MC45_00095.
* myo-Inositol 4-phosphate <=> myo-Inositol. myo-Inositol 4-phosphate + H2O <=> myo-Inositol + Orthophosphate (R01186, EC 3.1.3.25). Catalysed by myo-inositol-1(or 4)-monophosphatase: MC45_03245, MC45_05060.
* 1D-myo-Inositol 3-phosphate <=> CDP-1L-myo-inositol. CTP + 1D-myo-Inositol 3-phosphate <=> Diphosphate + CDP-1L-myo-inositol (R09669, EC 2.7.7.74). Catalysed by 1L-myo-inositol 1-phosphate cytidylyltransferase: MC45_06680.
* Agmatine <=> N-Carbamoylputrescine. Agmatine + H2O <=> N-Carbamoylputrescine + Ammonia (R01416, EC 3.5.3.12). Catalysed by agmatine deiminase: MC45_12770.
* N-Carbamoylputrescine <=> Putrescine. N-Carbamoylputrescine + H2O <=> Putrescine + CO2 + Ammonia (R01152, EC 3.5.1.53). Catalysed by N-carbamoylputrescine amidase: MC45_12765.
* L-Noradrenaline <=> 3,4-Dihydroxymandelaldehyde. L-Noradrenaline + H2O + Oxygen <=> 3,4-Dihydroxymandelaldehyde + Ammonia + Hydrogen peroxide (R02532, EC 1.4.3.4). Catalysed by monoamine oxidase: MC45_06545, MC45_14400.
* 3,4-Dihydroxymandelaldehyde <=> L-Adrenaline. L-Adrenaline + H2O + Oxygen <=> 3,4-Dihydroxymandelaldehyde + Methylamine + Hydrogen peroxide (R02919, EC 1.4.3.4). Catalysed by monoamine oxidase: MC45_06545, MC45_14400.
* L-Metanephrine <=> 3-Methoxy-4-hydroxyphenylglycolaldehyde. L-Metanephrine + H2O + Oxygen <=> 3-Methoxy-4-hydroxyphenylglycolaldehyde + Hydrogen peroxide + Methylamine (R04894, EC 1.4.3.4). Catalysed by monoamine oxidase: MC45_06545, MC45_14400.
* 3,4-Dihydroxymandelaldehyde <=> 3,4-Dihydroxyphenylethyleneglycol. 3,4-Dihydroxyphenylethyleneglycol + NAD+ <=> 3,4-Dihydroxymandelaldehyde + NADH + H+ (R04880, EC 1.1.1.1). Catalysed by S-(hydroxymethyl)glutathione dehydrogenase / alcohol dehydrogenase: MC45_05200, MC45_06590; alcohol dehydrogenase, propanol-preferring: MC45_00085.
* L-Normetanephrine <=> 3-Methoxy-4-hydroxyphenylglycolaldehyde. L-Normetanephrine + H2O + Oxygen <=> 3-Methoxy-4-hydroxyphenylglycolaldehyde + Ammonia + Hydrogen peroxide (R04893, EC 1.4.3.4). Catalysed by monoamine oxidase: MC45_06545, MC45_14400.
* L-Glutamate 5-semialdehyde <=> L-Glutamate. L-Glutamate 5-semialdehyde + NAD+ + H2O <=> L-Glutamate + NADH + H+ (R00245, EC 1.2.1.88). Catalysed by RHH-type transcriptional regulator, proline utilization regulon repressor / proline dehydrogenase / delta 1-pyrroline-5-carboxylate dehydrogenase: MC45_06860.
* 3'-Phosphoadenylyl sulfate <=> Adenylyl sulfate. 3'-Phosphoadenylyl sulfate + H2O <=> Adenylyl sulfate + Orthophosphate (R00508, EC 3.1.3.7). Catalysed by 3'(2'), 5'-bisphosphate nucleotidase: MC45_02380.
* Galactitol <=> D-Tagatose. Galactitol + NAD+ <=> D-Tagatose + NADH + H+ (R02928, EC 1.1.1.16). Catalysed by galactitol 2-dehydrogenase / sorbitol dehydrogenase: MC45_17370.
* D-Galactose <=> D-Galactono-1,4-lactone. D-Galactose + NAD+ <=> D-Galactono-1,4-lactone + NADH + H+ (R01094, EC 1.1.1.48). Catalysed by D-galactose 1-dehydrogenase: MC45_07850.
* D-Galactose <=> D-Galactono-1,4-lactone. D-Galactose + NADP+ <=> D-Galactono-1,4-lactone + NADPH + H+ (R01097, EC 1.1.1.48). Catalysed by D-galactose 1-dehydrogenase: MC45_07850.
* Arabinan <=> L-Arabinose. Arabinan + H2O <=> Arabinan + L-Arabinose (R01762, EC 3.2.1.55). Catalysed by alpha-L-arabinofuranosidase: MC45_06175, MC45_12690; arabinoxylan arabinofuranohydrolase: MC45_14985.
* Lactose <=> alpha-D-Glucose + D-Galactose. Lactose + H2O <=> alpha-D-Glucose + D-Galactose (R01678, EC 3.2.1.23). Catalysed by beta-galactosidase: MC45_03565, MC45_06090, MC45_13000.
* Raffinose <=> Sucrose. Raffinose + H2O <=> D-Galactose + Sucrose (R01103, EC 3.2.1.22). Catalysed by alpha-galactosidase: MC45_01240, MC45_01250, MC45_05755, MC45_08925, MC45_12665.
* Melibiose <=> D-Glucose. Melibiose + H2O <=> D-Galactose + D-Glucose (R01101, EC 3.2.1.22). Catalysed by alpha-galactosidase: MC45_01240, MC45_01250, MC45_05755, MC45_08925, MC45_12665.
* D-Gal alpha 1->6D-Gal alpha 1->6D-Glucose <=> D-Galactose. D-Gal alpha 1->6D-Gal alpha 1->6D-Glucose + H2O <=> D-Galactose + Melibiose (R05549, EC 3.2.1.22). Catalysed by alpha-galactosidase: MC45_01240, MC45_01250, MC45_05755, MC45_08925, MC45_12665.
* Raffinose <=> Stachyose. Stachyose + H2O <=> Raffinose + D-Galactose (R03634, EC 3.2.1.22). Catalysed by alpha-galactosidase: MC45_01240, MC45_01250, MC45_05755, MC45_08925, MC45_12665.
* sn-Glycerol 3-phosphate <=> Glycerone phosphate. sn-Glycerol 3-phosphate + NAD+ <=> Glycerone phosphate + NADH + H+ (R00842, EC 1.1.1.94). Catalysed by glycerol-3-phosphate dehydrogenase (NAD(P)+): MC45_14100.
* sn-Glycerol 3-phosphate <=> Glycerone phosphate. sn-Glycerol 3-phosphate + NADP+ <=> Glycerone phosphate + NADPH + H+ (R00844, EC 1.1.1.94). Catalysed by glycerol-3-phosphate dehydrogenase (NAD(P)+): MC45_14100.
* sn-Glycerol 3-phosphate <=> Glycerol. ATP + Glycerol <=> ADP + sn-Glycerol 3-phosphate (R00847, EC 2.7.1.30). Catalysed by glycerol kinase: MC45_02150.
* sn-Glycerol 3-phosphate <=> Glycerone phosphate. sn-Glycerol 3-phosphate + FAD <=> Glycerone phosphate + FADH2 (R00848, EC 1.1.5.3). Catalysed by glycerol-3-phosphate dehydrogenase: MC45_02155.
* N-Acetyl-D-glucosamine 6-phosphate <=> D-Glucosamine 6-phosphate. N-Acetyl-D-glucosamine 6-phosphate + H2O <=> D-Glucosamine 6-phosphate + Acetate (R02059, EC 3.5.1.25). Catalysed by N-acetylglucosamine-6-phosphate deacetylase: MC45_06095.
* Phytic acid <=> Inositol 1,2,3,5,6-pentakisphosphate. Phytic acid + H2O <=> Inositol 1,2,3,5,6-pentakisphosphate + Orthophosphate (R03372, EC 3.1.3.26). Catalysed by 4-phytase / acid phosphatase: MC45_02080, MC45_11915.
* Lactosylceramide <=> Globotriaosylceramide. H2O + Globotriaosylceramide <=> D-Galactose + Lactosylceramide (R05961, EC 3.2.1.22). Catalysed by alpha-galactosidase: MC45_01240, MC45_01250, MC45_05755, MC45_08925, MC45_12665.
* Globotriaosylceramide <=> Globoside. H2O + Globoside <=> N-Acetyl-D-galactosamine + Globotriaosylceramide (R05963, EC 3.2.1.52). Catalysed by hexosaminidase: MC45_06120.
* GM3 <=> GM2. GM2 + H2O <=> GM3 + N-Acetyl-D-galactosamine (R06004, EC 3.2.1.52). Catalysed by hexosaminidase: MC45_06120.
* CDP-diacylglycerol <=> Phosphatidylglycerophosphate. CDP-diacylglycerol + sn-Glycerol 3-phosphate <=> CMP + Phosphatidylglycerophosphate (R01801, EC 2.7.8.5). Catalysed by CDP-diacylglycerol---glycerol-3-phosphate 3-phosphatidyltransferase: MC45_12080.
* Cardiolipin <=> Phosphatidylglycerol. 2 Phosphatidylglycerol <=> Cardiolipin + Glycerol (R07390, EC 2.7.8.-). Catalysed by cardiolipin synthase A/B: MC45_13375.
* D-Glucose 6-phosphate <=> D-Glucose. ATP + D-Glucose <=> ADP + D-Glucose 6-phosphate (R00299, EC 2.7.1.2). Catalysed by glucokinase: MC45_04320.
* D-Glucose 6-phosphate <=> D-Fructose 6-phosphate (R00771, EC 5.3.1.9). Catalysed by glucose-6-phosphate isomerase: MC45_11185.

Name of this pathway: Metabolic pathways - Sphingomonas taxi
KEGG pathway stax01100
